Pathway: Fluorobenzoate degradation - Arthrobacter sp. PAMC 25486
KEGG pathway arm00364
Organism: Arthrobacter sp. PAMC 25486 (Prokaryotes > Bacteria > Actinomycetota > Arthrobacter)
The steps and any description are KEGG's general ones. This genome's genes are matched to them by orthology.
Class: Metabolism > Xenobiotics biodegradation and metabolism

[Reactions]
  5-Fluoromuconolactone => 2-Maleylacetate. 5-Fluoromuconolactone + H2O <=> 2-Maleylacetate + Hydrofluoric acid (R08120, EC 3.1.1.45). Catalysed by carboxymethylenebutenolidase: ART_1973.
  4-Fluoromuconolactone => 2-Maleylacetate. 4-Fluoromuconolactone + H2O <=> 2-Maleylacetate + Hydrofluoric acid (R08121, EC 3.1.1.45). Catalysed by carboxymethylenebutenolidase: ART_1973.
